One subsystem of Gut microbiome atlas model msp_0086, a genome-scale metabolic model of [Clostridium] symbiosum (metagenomic species pangenome msp_0086): 3 reactions.
The model file names no subsystems; reactions are grouped by the subsystem or pathway that their identifiers have in BiGG, VMH, KEGG or MetaCyc, so a group may be only a fragment of its pathway.

- L-Alanine ⇌ D-Alanine in the cytosol. L-Alanine racemase (EC 5.1.1.1), no gene assigned.
- 2-Oxoglutarate + D-Alanine ⇌ Pyruvate + D-Glutamate in the cytosol. D-Alanine:2-oxoglutarate aminotransferase (EC 2.6.1.21), no gene assigned.
- ATP + 2 D-Alanine → ADP + Phosphate + H+ + Ala-Ala in the cytosol. D-AlanineD-Alanine ligase (ADP-forming) (EC 6.3.2.4), no gene assigned.

Subsystem: D-Alanine metabolism